# Biosynthesis of secondary metabolites - Patiriisocius sp. Uisw_047
KEGG pathway patu01110
Organism: Patiriisocius sp. Uisw_047 (Prokaryotes > Bacteria > Bacteroidota > Patiriisocius)
The steps and any description are KEGG's general ones. This genome's genes are matched to them by orthology.
Only part of this genome's gene assignments is listed here.
Class: Pathway map

Reactions:
2-Succinylbenzoyl-CoA <=> 1,4-Dihydroxy-2-naphthoyl-CoA. 2-Succinylbenzoyl-CoA <=> 1,4-Dihydroxy-2-naphthoyl-CoA + H2O (R07263, EC 4.1.3.36). Catalysed by naphthoate synthase: ABXT71_11215.
Uroporphyrinogen III <=> Coproporphyrinogen III. Uroporphyrinogen III <=> Coproporphyrinogen III + 4 CO2 (R03197, EC 4.1.1.37). Catalysed by uroporphyrinogen decarboxylase: hemE (ABXT71_03555).
Glycine <=> Ammonia. Glycine + Tetrahydrofolate + NAD+ <=> 5,10-Methylenetetrahydrofolate + Ammonia + CO2 + NADH + H+ (R01221, EC 1.4.1.27). Catalysed by dihydrolipoyl dehydrogenase: lpdA (ABXT71_09240), lpdA (ABXT71_09920); glycine cleavage system T protein (aminomethyltransferase): gcvT (ABXT71_08805).
GTP <=> 2,5-Diamino-6-(5-phospho-D-ribosylamino)pyrimidin-4(3H)-one. GTP + 4 H2O <=> Formate + 2,5-Diamino-6-(5-phospho-D-ribosylamino)pyrimidin-4(3H)-one + 2 Orthophosphate (R00425, EC 3.5.4.25). Catalysed by 3,4-dihydroxy 2-butanone 4-phosphate synthase / GTP cyclohydrolase II: ribB (ABXT71_11685).
D-Ribulose 5-phosphate <=> L-3,4-Dihydroxybutan-2-one 4-phosphate. D-Ribulose 5-phosphate <=> L-3,4-Dihydroxybutan-2-one 4-phosphate + Formate (R07281, EC 4.1.99.12). Catalysed by 3,4-dihydroxy 2-butanone 4-phosphate synthase / GTP cyclohydrolase II: ribB.
Anthraniloyl-CoA <=> 2-Methylquinolin-4-ol. Anthraniloyl-CoA + 2 Malonyl-CoA <=> 2-Methylquinolin-4-ol + 3 CO2 + 3 CoA (R12049, EC 2.3.1.-). Catalysed by acyl carrier protein: ABXT71_04420.
L-Methionine <=> S-Adenosyl-L-methionine. Orthophosphate + Diphosphate + S-Adenosyl-L-methionine <=> ATP + L-Methionine + H2O (R00177, EC 2.5.1.6). Catalysed by S-adenosylmethionine synthetase: metK (ABXT71_05490).
(2S,4S)-4-Hydroxy-2,3,4,5-tetrahydrodipicolinate <=> 2,3,4,5-Tetrahydrodipicolinate. 2,3,4,5-Tetrahydrodipicolinate + NAD+ + H2O <=> (2S,4S)-4-Hydroxy-2,3,4,5-tetrahydrodipicolinate + NADH + H+ (R04198, EC 1.17.1.8). Catalysed by 4-hydroxy-tetrahydrodipicolinate reductase: dapB (ABXT71_11270).
(2S,4S)-4-Hydroxy-2,3,4,5-tetrahydrodipicolinate <=> 2,3,4,5-Tetrahydrodipicolinate. 2,3,4,5-Tetrahydrodipicolinate + NADP+ + H2O <=> (2S,4S)-4-Hydroxy-2,3,4,5-tetrahydrodipicolinate + NADPH + H+ (R04199, EC 1.17.1.8). Catalysed by 4-hydroxy-tetrahydrodipicolinate reductase: dapB.
L-Glutamine <=> Carbamoyl phosphate. 2 ATP + L-Glutamine + HCO3- + H2O <=> 2 ADP + Orthophosphate + L-Glutamate + Carbamoyl phosphate (R00575, EC 6.3.5.5). Catalysed by carbamoyl-phosphate synthase large subunit: carB (ABXT71_12035).
3-Methyl-2-oxobutanoic acid <=> 2-Dehydropantoate. 5,10-Methylenetetrahydrofolate + 3-Methyl-2-oxobutanoic acid + H2O <=> Tetrahydrofolate + 2-Dehydropantoate (R01226, EC 2.1.2.11). Catalysed by 3-methyl-2-oxobutanoate hydroxymethyltransferase: panB (ABXT71_09450).
L-Aspartate <=> beta-Alanine. L-Aspartate <=> beta-Alanine + CO2 (R00489, EC 4.1.1.11). Catalysed by aspartate 1-decarboxylase: panD (ABXT71_04960).
Acetyl-CoA <=> Malonyl-CoA. ATP + Acetyl-CoA + HCO3- <=> ADP + Orthophosphate + Malonyl-CoA (R00742, EC 6.4.1.2). Catalysed by acetyl-CoA carboxylase, biotin carboxylase subunit: accC (ABXT71_03950).
Acetate <=> Acetyl-CoA. ATP + Acetate + CoA <=> AMP + Diphosphate + Acetyl-CoA (R00235, EC 6.2.1.1). Catalysed by acetyl-CoA synthetase: acs (ABXT71_03100).
Pyruvate <=> Phosphoenolpyruvate. ATP + Pyruvate <=> ADP + Phosphoenolpyruvate (R00200, EC 2.7.1.40). Catalysed by pyruvate kinase: pyk (ABXT71_04440).
Pyruvate <=> Acetyl-CoA. Pyruvate + CoA + NAD+ <=> Acetyl-CoA + CO2 + NADH + H+ (R00209, EC 1.2.1.104). Catalysed by dihydrolipoyl dehydrogenase: lpdA.
2-Oxoglutarate <=> Succinyl-CoA. 2-Oxoglutarate + CoA + NAD+ <=> Succinyl-CoA + CO2 + NADH + H+ (R08549, EC 1.2.1.105). Catalysed by dihydrolipoyl dehydrogenase: lpdA.
L-Glutamate <=> L-Glutamyl 5-phosphate. ATP + L-Glutamate <=> ADP + L-Glutamyl 5-phosphate (R00239, EC 2.7.2.11). Catalysed by glutamate 5-kinase: proB (ABXT71_01025).
Uroporphyrinogen I <=> Coproporphyrinogen I. Uroporphyrinogen I <=> Coproporphyrinogen I + 4 CO2 (R04972, EC 4.1.1.37). Catalysed by uroporphyrinogen decarboxylase: hemE.
2-Phospho-D-glycerate <=> Phosphoenolpyruvate. 2-Phospho-D-glycerate <=> Phosphoenolpyruvate + H2O (R00658, EC 4.2.1.11). Catalysed by enolase 1/2/3: eno (ABXT71_00615).
Ammonia <=> L-Glutamine. L-Glutamine + H2O <=> L-Glutamate + Ammonia (R00256, EC 6.3.5.5). Catalysed by carbamoyl-phosphate synthase large subunit: carB.
D-Fructose 1,6-bisphosphate <=> Glycerone phosphate + D-Glyceraldehyde 3-phosphate (R01068, EC 4.1.2.13). Catalysed by fructose-bisphosphate aldolase, class II: fbaA (ABXT71_00955).
D-Glyceraldehyde 3-phosphate + Sedoheptulose 7-phosphate <=> D-Erythrose 4-phosphate + D-Fructose 6-phosphate. Sedoheptulose 7-phosphate + D-Glyceraldehyde 3-phosphate <=> D-Erythrose 4-phosphate + D-Fructose 6-phosphate (R08575, EC 2.2.1.2). Catalysed by transaldolase: fsa (ABXT71_12565).
D-Fructose 6-phosphate <=> D-Fructose 1,6-bisphosphate. D-Fructose 1,6-bisphosphate + H2O <=> D-Fructose 6-phosphate + Orthophosphate (R00762, EC 3.1.3.11). Catalysed by fructose-1,6-bisphosphatase I: fbp (ABXT71_03070).
2-Oxoadipate <=> Glutaryl-CoA. 2-Oxoadipate + CoA + NAD+ <=> Glutaryl-CoA + CO2 + NADH + H+ (R01933, EC 1.2.1.-). Catalysed by dihydrolipoyl dehydrogenase: lpdA.
(S)-Malate <=> Fumarate. (S)-Malate <=> Fumarate + H2O (R01082, EC 4.2.1.2). Catalysed by fumarate hydratase, class II: fumC (ABXT71_09065).
Succinate <=> Succinyl-CoA. ATP + Succinate + CoA <=> ADP + Orthophosphate + Succinyl-CoA (R00405, EC 6.2.1.5). Catalysed by succinyl-CoA synthetase alpha subunit: sucD (ABXT71_10595); succinyl-CoA synthetase beta subunit: sucC (ABXT71_09635).
5'-Phosphoribosyl-N-formylglycinamide <=> 2-(Formamido)-N1-(5'-phosphoribosyl)acetamidine. ATP + 5'-Phosphoribosyl-N-formylglycinamide + L-Glutamine + H2O <=> ADP + Orthophosphate + 2-(Formamido)-N1-(5'-phosphoribosyl)acetamidine + L-Glutamate (R04463, EC 6.3.5.3). Catalysed by phosphoribosylformylglycinamidine synthase: purL (ABXT71_10765).
Enzyme N6-(dihydrolipoyl)lysine + NAD+ <=> Enzyme N6-(lipoyl)lysine + NADH + H+ (R07618, EC 1.8.1.4). Catalysed by dihydrolipoyl dehydrogenase: lpdA.
